glyoxylate assimilation in an organism or community that the file does not name
Subsystem of DF (cumbof/muODE), a genome-scale metabolic model of an organism or community that the file does not name. It holds 3 reactions and 4 genes.

1. Acetyl-CoA carbon-dioxide ligase, EC 2.1.3.15
   Acetyl-CoA + carboxybiotin -> Malonyl-CoA + BIOT  (cytosol)
   Genes: CP102279_1_2610

2. biotin-carboxyl-carrier-protein:carbon-dioxide ligase (ADP-forming), EC 6.3.4.14
   ATP + H2CO3 + Holo-[carboxylase] -> Phosphate + H+ + ADP + Carboxybiotin-carboxyl-carrier protein  (cytosol)
   Genes: CP102279_1_2611 or CP102279_1_2625 or CP102279_1_637
   KEGG R04385; MetaNetX MNXR96330

3. Acetyl-CoA:carbon-dioxide ligase (ADP-forming), EC 2.1.3.15
   Acetyl-CoA + Carboxybiotin-carboxyl-carrier protein -> Malonyl-CoA + Holo-[carboxylase]  (cytosol)
   Genes: CP102279_1_2610
   KEGG R04386; MetaNetX MNXR95220